1196178.3 (emmamglass/PATHGENN): Nitrogen metabolism
Organism: Listeria monocytogenes serotype 1/2a str. 98-2035
4 reactions and 7 genes.
The model file names no subsystems; reactions are grouped by the subsystem or pathway that their identifiers have in BiGG, VMH, KEGG or MetaCyc, so a group may be only a fragment of its pathway.
Identifiers like lmo:lmo0039 are KEGG genes, often of other species, which seem to stand in for this genome's matching genes.

1. ATP:carbamate phosphotransferase, EC 2.7.2.2
   Carbamate + ATP ⇌ ADP + Carbamoylphosphate  (cytosol)
   Genes: haxi:HAALTHF_04080n or lmo:lmo0039 or lmo:lmo1835 or lmo:lmo1836

2. reduced ferredoxin:dinitrogen oxidoreductase (ATP-hydrolysing), EC 1.18.6.1
   N2 + 16 H2O + 16 ATP + 8 Reducedferredoxin ⇌ 16 ADP + 16 Phosphate + 2 NH3 + 6 H+ + 8 Oxidizedferredoxin + H2  (cytosol)
   Genes: cad:Curi_c03680

3. ethylnitronate:oxygen 2-oxidoreductase (nitrite-forming), EC 1.13.12.16
   Ethylnitronate + O2 + H+ + FMNH2 ⇌ Nitrite + H2O + FMN + Acetaldehyde  (cytosol)
   Genes: amic:Ami3637_09295

4. ammonium-hydroxide:NADP+ oxidoreductase, EC 1.7.1.4
   3 NADH + 4 H+ + Nitrite → NH4OH + H2O + 3 NAD  (cytosol)
   Genes: tma:TM0754